One subsystem of Gut microbiome atlas model msp_0344, a genome-scale metabolic model of [Anaerotruncus] sp. CAG:390 (metagenomic species pangenome msp_0344): 6 reactions.
The model file names no subsystems; reactions are grouped by the subsystem or pathway that their identifiers have in BiGG, VMH, KEGG or MetaCyc, so a group may be only a fragment of its pathway.

1. butyraldehyde:NAD+ oxidoreductase (CoA-acetylating), EC 1.2.1.10, 1.2.1.57
   NAD + CoA + Butanal -> NADH + H+ + Butyryl-CoA  (cytosol)

2. 4-Hydroxybutanoate:NAD+ oxidoreductase, EC 1.1.1.61
   NADH + H+ + 4-Oxobutanoate -> NAD + 4-Hydroxybutanoate  (cytosol)

3. acetyl-CoA: 4-hydroxybutanoate CoA transferase, EC 2.8.3.-
   Acetyl-CoA + 4-Hydroxybutanoate <-> Acetate + 4-Hydroxybutyryl-CoA  (cytosol)

4. 4-hydroxybutyryl-CoA dehydratase, EC 4.2.1.120
   4-Hydroxybutyryl-CoA <-> H2O + 3-Butenoyl-CoA  (cytosol)

5. Vinylacetyl-CoA delta3-delta2-isomerase, EC 5.3.3.3
   3-Butenoyl-CoA <-> Crotonyl-CoA  (cytosol)

6. ATP:butyrate 1-phosphotransferase, EC 2.7.2.7
   ADP + Butanoylphosphate -> ATP + H+ + Butyrate  (cytosol)

Subsystem: Butanoate metabolism